AGORA2 Escherichia coli P0304816 2: Others
Organism: Escherichia coli P0304816 2
4 reactions and 5 genes.

- L-Carnitinyl-CoA <-> crotonobetainyl-CoA + Water in the cytosol. Carnityl-CoA dehydratse (EC 4.2.1.149), encoded by ECP03048162_RS02195 or ECP03048162_RS02205. MetaNetX MNXR20191.
- 2,3-Dihydroxybenzoate + ATP + proton -> (2,3-Dihydroxybenzoyl)adenylate + Diphosphate in the cytosol. 2,3-dihydroxybenzoate adenylate synthase (EC 2.7.7.58), encoded by ECP03048162_RS05210. MetaNetX MNXR1543.
- Nicotinamide adenine dinucleotide phosphate + Protein dithiol <-> proton + Nicotinamide adenine dinucleotide phosphate - reduced + Protein disulfide in the cytosol. NADPH protein-disulfide oxidoreductase, encoded by ECP03048162_RS24660. MetaNetX MNXR7442.
- Water + Peptide-L-methionine + Oxidized thioredoxin <-> Peptide-L-methionine (R)-S-oxide + Reduced thioredoxin in the cytosol. Peptide-methionine thioredoxin-disulfide S-oxidoreductase, encoded by ECP03048162_RS11730. MetaNetX MNXR85179.

Genes: ECP03048162_RS02195, ECP03048162_RS02205, ECP03048162_RS05210, ECP03048162_RS24660, ECP03048162_RS11730